Nucleotide sugar metabolism in Salmonella enterica subsp enterica serovar Newport str CVM 19593
Subsystem of AGORA2 Salmonella enterica subsp enterica serovar Newport str CVM 19593, a genome-scale metabolic model of Salmonella enterica subsp enterica serovar Newport str CVM 19593, version 2.01. It holds 6 reactions and 15 genes.

1. GTP:alpha-D-glucose-1-phosphate guanylyltransferase
   D-Glucose 1-phosphate + GTP + proton -> GDP-glucose + Diphosphate  (cytosol)
   Genes: SEEN593_RS24240 or WP_000011576.1

2. CDP-3,6-dideoxy-D-glucose 2-epimerase
   CDP-3,6-dideoxy-D-glucose <-> CDP-3,6-dideoxy-D-mannose  (cytosol)
   Genes: WP_000866685.1 or SEEN593_RS37000

3. ADP:glucose-1-phosphate adenylyltransferase
   ADP + D-Glucose 1-phosphate + proton <-> ADP alpha-D-glucoside(2-) + hydrogenphosphate  (cytosol)
   Genes: WP_001092268.1

4. Glucose-1-Phosphate Thymidylyltransferase, EC 2.7.7.24
   dTTP + D-Glucose 1-phosphate + proton -> dTDP-glucose(2-) + Diphosphate  (cytosol)
   Genes: SEEN593_RS30385 or WP_000676080.1 or SEEN593_RS36985 or WP_000857530.1
   MetaNetX MNXR69063

5. DTDPglucose 4, 6-Dehydratase, EC 4.2.1.46
   dTDP-glucose(2-) -> dTDP-4-dehydro-6-deoxy-alpha-D-glucose(2-) + Water  (cytosol)
   Genes: WP_000697840.1 or SEEN593_RS30375 or SEEN593_RS36990 or WP_000822152.1
   MetaNetX MNXR5009

6. ATP:D-ribose-5-phosphate 1-phosphotransferase
   ATP + alpha-D-Ribose 5-phosphate <-> ADP + proton + D-Ribose 1,5-bisphosphate  (cytosol)
   Genes: WP_000068097.1 or SEEN593_RS32710

Genes: SEEN593_RS24240, WP_000011576.1, WP_000866685.1, SEEN593_RS37000, WP_001092268.1, SEEN593_RS30385, WP_000676080.1, SEEN593_RS36985, WP_000857530.1, WP_000068097.1, SEEN593_RS32710, WP_000697840.1, SEEN593_RS30375, SEEN593_RS36990, WP_000822152.1